Pathway: Degradation of flavonoids - Bacillus cereus AH187
KEGG pathway bcr00946
Organism: Bacillus cereus AH187 (Prokaryotes > Bacteria > Bacilli > Bacillus)
Projected from a reference pathway through KEGG orthologs, so not all of it need apply to this organism.
Only part of this genome's gene assignments is listed here.
Class: Metabolism > Biosynthesis of other secondary metabolites

## Reactions
- Rutin => Isoquercitrin. Rutin + H2O <=> Isoquercitrin + beta-L-Rhamnose (R13063, EC 3.2.1.40). Catalysed by alpha-L-rhamnosidase: BCAH187_A2347.
- Naringin => Naringenin 7-O-beta-D-glucoside. Naringin + H2O <=> Naringenin 7-O-beta-D-glucoside + beta-L-Rhamnose (R13064, EC 3.2.1.40). Catalysed by alpha-L-rhamnosidase: BCAH187_A2347.
